One subsystem of Model Exported from COBRA Toolbox (emilpaulitz/PCM), a genome-scale metabolic model of Arabidopsis thaliana: 19 reactions and 6 genes.

- Adenosine 5-monophosphate + 2 H+, proton + Dimethylallyl_diphosphate + 30.8881 prot_Q9C6L1 -> Diphosphate, Pyrophosphate + N6-Prenyladenosine 5'-phosphate in the chloroplast. 2-isopentenyl-diphosphate:AMP delta2-isopentenyltransferase (EC 2.5.1.27), encoded by IPT6 [At1g25410].
- O2, oxygen + H+, proton + [Reduced NADPH---hemoprotein reductase] + N6-Prenyladenosine 5'-phosphate + 1.93984 prot_Q9ZW95 -> H2O, water + [Oxidized NADPH---hemoprotein reductase] + trans-Zeatin riboside monophosphate in the chloroplast. isopentenyladenosine-5'-monophosphate,NADPH---hemoprotein reductase:oxygen oxidoreductase (trans-zeatin-riboside-monophosphate-forming) (EC 1.14.13.-), encoded by CYP735A2 [At1g67110].
- H2O, water + [Oxidized NADPH---hemoprotein reductase] + trans-Zeatin riboside triphosphate + 2.93247 prot_Q9ZW95 -> O2, oxygen + H+, proton + [Reduced NADPH---hemoprotein reductase] + N6-Prenyladenosine 5'-triphosphate in the chloroplast. isopentenyladenosine-5'-triphosphate,NADPH---hemoprotein reductase:oxygen oxidoreductase (trans-zeatin-riboside-triphosphate-forming) (reversible) (EC 1.14.13.-), encoded by CYP735A2 [At1g67110].
- O2, oxygen + H+, proton + [Reduced NADPH---hemoprotein reductase] + N6-Prenyladenosine 5'-triphosphate + 3.4585 prot_Q9ZW95 -> H2O, water + [Oxidized NADPH---hemoprotein reductase] + trans-Zeatin riboside triphosphate in the chloroplast. isopentenyladenosine-5'-triphosphate,NADPH---hemoprotein reductase:oxygen oxidoreductase (trans-zeatin-riboside-triphosphate-forming) (EC 1.14.13.-), encoded by CYP735A2 [At1g67110].
- H2O, water + [Oxidized NADPH---hemoprotein reductase] + trans-Zeatin riboside diphosphate + 2.41264 prot_Q9ZW95 -> O2, oxygen + H+, proton + [Reduced NADPH---hemoprotein reductase] + N6-Prenyladenosine 5'-diphosphate in the chloroplast. isopentenyladenosine-5'-diphosphate,NADPH---hemoprotein reductase:oxygen oxidoreductase (trans-zeatin-riboside-diphosphate-forming) (reversible) (EC 1.14.13.-), encoded by CYP735A2 [At1g67110].
- O2, oxygen + H+, proton + [Reduced NADPH---hemoprotein reductase] + N6-Prenyladenosine 5'-diphosphate + 2.65846 prot_Q9ZW95 -> H2O, water + [Oxidized NADPH---hemoprotein reductase] + trans-Zeatin riboside diphosphate in the chloroplast. isopentenyladenosine-5'-diphosphate,NADPH---hemoprotein reductase:oxygen oxidoreductase (trans-zeatin-riboside-diphosphate-forming) (EC 1.14.13.-), encoded by CYP735A2 [At1g67110].
- H2O, water + [Oxidized NADPH---hemoprotein reductase] + trans-Zeatin riboside monophosphate + 1.80133 prot_Q9ZW95 -> O2, oxygen + H+, proton + [Reduced NADPH---hemoprotein reductase] + N6-Prenyladenosine 5'-phosphate in the chloroplast. isopentenyladenosine-5'-monophosphate,NADPH---hemoprotein reductase:oxygen oxidoreductase (trans-zeatin-riboside-monophosphate-forming) (reversible) (EC 1.14.13.-), encoded by CYP735A2 [At1g67110].
- Adenosine 5-monophosphate + 2 H+, proton + Dimethylallyl_diphosphate + 328.221 prot_Q94ID3 -> Diphosphate, Pyrophosphate + N6-Prenyladenosine 5'-phosphate in the chloroplast. 2-isopentenyl-diphosphate:AMP delta2-isopentenyltransferase (EC 2.5.1.27), encoded by IPT1 [At1g68460].
- Adenosine 5-triphosphate + 4 H+, proton + Dimethylallyl_diphosphate + 1.05538 prot_Q9C6L1 -> Diphosphate, Pyrophosphate + N6-Prenyladenosine 5'-triphosphate in the chloroplast. dimethylallyl-diphosphate:ATP dimethylallyltransferase (EC 2.5.1.112), encoded by IPT6 [At1g25410].
- Adenosine 5-triphosphate + 4 H+, proton + Dimethylallyl_diphosphate + 7.69253 prot_Q9LJL4 -> Diphosphate, Pyrophosphate + N6-Prenyladenosine 5'-triphosphate in the chloroplast. dimethylallyl-diphosphate:ATP dimethylallyltransferase (EC 2.5.1.112), encoded by IPT8 [At3g19160].
- Adenosine 5-triphosphate + 4 H+, proton + Dimethylallyl_diphosphate + 0.300919 prot_Q93WC9 -> Diphosphate, Pyrophosphate + N6-Prenyladenosine 5'-triphosphate in the chloroplast. dimethylallyl-diphosphate:ATP dimethylallyltransferase (EC 2.5.1.112), encoded by IPT3 [At3g63110].
- Adenosine 5-triphosphate + 4 H+, proton + Dimethylallyl_diphosphate + 3.08052 prot_Q94ID2 -> Diphosphate, Pyrophosphate + N6-Prenyladenosine 5'-triphosphate in the chloroplast. dimethylallyl-diphosphate:ATP dimethylallyltransferase (EC 2.5.1.112), encoded by IPT5 [At5g19040].
- Adenosine 5-diphosphate + 3 H+, proton + Dimethylallyl_diphosphate + 0.985735 prot_Q9C6L1 -> Diphosphate, Pyrophosphate + N6-Prenyladenosine 5'-diphosphate in the chloroplast. dimethylallyl-diphosphate:ADP dimethylallyltransferase (EC 2.5.1.112), encoded by IPT6 [At1g25410].
- Adenosine 5-diphosphate + 3 H+, proton + Dimethylallyl_diphosphate + 3.20312 prot_Q9LJL4 -> Diphosphate, Pyrophosphate + N6-Prenyladenosine 5'-diphosphate in the chloroplast. dimethylallyl-diphosphate:ADP dimethylallyltransferase (EC 2.5.1.112), encoded by IPT8 [At3g19160].
- Adenosine 5-diphosphate + 3 H+, proton + Dimethylallyl_diphosphate + 0.264366 prot_Q93WC9 -> Diphosphate, Pyrophosphate + N6-Prenyladenosine 5'-diphosphate in the chloroplast. dimethylallyl-diphosphate:ADP dimethylallyltransferase (EC 2.5.1.112), encoded by IPT3 [At3g63110].
- Adenosine 5-diphosphate + 3 H+, proton + Dimethylallyl_diphosphate + 2.35753 prot_Q94ID2 -> Diphosphate, Pyrophosphate + N6-Prenyladenosine 5'-diphosphate in the chloroplast. dimethylallyl-diphosphate:ADP dimethylallyltransferase (EC 2.5.1.112), encoded by IPT5 [At5g19040].
- Orthophosphate + 2 H+, proton + trans-Zeatin riboside + 0.306794 prot_standard -> H2O, water + trans-Zeatin riboside monophosphate in the chloroplast. trans-Zeatin riboside monophosphate dephosphorylation (reversible), no gene assigned.
- H2O, water + trans-Zeatin riboside monophosphate + 0.306794 prot_standard -> Orthophosphate + 2 H+, proton + trans-Zeatin riboside in the chloroplast. trans-Zeatin riboside monophosphate dephosphorylation, no gene assigned.
- trans-Zeatin riboside [chloroplast] -> trans-Zeatin riboside [cytosol]. trans-zeatin riboside transporter, precursor for zeatin/cytokininin production, no gene assigned.

Subsystem: cytokinin biosynthesis